Integrated stress response (ISR) signaling pathway - Brachyspira pilosicoli B2904
KEGG pathway bpj04156
Organism: Brachyspira pilosicoli B2904 (Prokaryotes > Bacteria > Spirochaetota > Brachyspira)
The steps and any description are KEGG's general ones. This genome's genes are matched to them by orthology.
Class: Cellular Processes > Cell growth and death

Genes:
* hsp90 (B2904_orf2351): heat shock protein Hsp90 [K04079]
* B2904_orf281: tRNA-Met [K14230]
* B2904_orf846: tRNA-Met [K14230]
* B2904_orf847: tRNA-Met [K14230]
* B2904_orf776: molecular chaperone DnaK [K04043]
* groEL (B2904_orf998): 60 kDa chaperonin [K04077; EC 5.6.1.7]
